Phosphotransferase system (PTS) - Chlamydia trachomatis G/11222
KEGG pathway ctq02060
Organism: Chlamydia trachomatis G/11222 (Prokaryotes > Bacteria > Chlamydiota > Chlamydia)
The steps and any description are KEGG's general ones. This genome's genes are matched to them by orthology.
Class: Environmental Information Processing > Membrane transport

The phosphoenolpyruvate (PEP)-dependent phosphotransferase system (PTS) is a major mechanism used by bacteria for uptake of carbohydrates, particularly hexoses, hexitols, and disaccharides, where the source of energy is from PEP. The PTS consists of two general components, enzyme I (EI) and histidine phosphocarrier protein (HPr), and of membrane-bound sugar specific permeases (enzymes II). Each enzyme II (EII) complex consists of one or two hydrophobic integral membrane domains (domains C and D) and two hydrophilic domains (domains A and B). EII complexes may exist as distinct proteins or as a single multidomain protein. The PTS catalyzes the uptake of carbohydrates and their conversion into their respective phosphoesters during transport. There are four successive phosphoryl transfers in the PTS. Initial autophosphorylation of EI, using PEP as a substrate, is followed by transfer of the phosphoryl group from EI to HPr. EIIA catalyzes the self-phosphoryl transfer from HPr after which the phosphoryl group is transferred to histidine or cysteine residues of EIIB. The sugar is transported through the membrane-bound EIIC and is phosphorylated by the appropriate sugar-specific EIIB.

## Interactions and regulation (reference wiring, genes placed by orthology)
  G11222_01730 [ptsI] activates G11222_01735 [ptsH] by phosphorylation.
  Nitrogen is linked to G11222_01490 [ptsN]/G11222_01495 [ptsN] (relation type not given).

## Genes
  G11222_01730: phosphoenolpyruvate-protein phosphotransferase [K08483; EC 2.7.3.9]
  G11222_01735: phosphocarrier protein HPr [K02784]
  G11222_01490: PTS-family membrane transport protein IIA component [K02806; EC 2.7.1.-]
  G11222_01495: PTS-family membrane transport protein IIA component [K02806; EC 2.7.1.-]
